Pathway: Thiamine metabolism - Saccharolobus sp. E5-1-F
KEGG pathway sule00730
Organism: Saccharolobus sp. E5-1-F (Prokaryotes > Archaea > Thermoproteota > Saccharolobus)
Projected from a reference pathway through KEGG orthologs, so not all of it need apply to this organism.
Class: Metabolism > Metabolism of cofactors and vitamins

[Thiamine biosynthesis, archaea, AIR (+ NAD+) => TMP/TPP (module M00896, complete in this genome)]
(1) Glycine + NAD+ => ADP-5-ethyl-4-methylthiazole-2-carboxylate. NAD+ + Glycine + Hydrogen sulfide <=> Nicotinamide + ADP-5-ethyl-4-methylthiazole-2-carboxylate + 3 H2O (R12026, EC 2.4.2.59). Catalysed by sulfide-dependent adenosine diphosphate thiazole synthase: GFS03_09395.
(2) ADP-5-ethyl-4-methylthiazole-2-carboxylate => 2-(2-Carboxy-4-methylthiazol-5-yl)ethyl phosphate. Reaction R10711. No gene is listed for this step.
(3) New starting compound: Aminoimidazole ribotide => 4-Amino-2-methyl-5-(phosphooxymethyl)pyrimidine. Aminoimidazole ribotide + S-Adenosyl-L-methionine <=> 4-Amino-2-methyl-5-(phosphooxymethyl)pyrimidine + 5'-Deoxyadenosine + L-Methionine + Formate + CO (R03472, EC 4.1.99.17). Catalysed by phosphomethylpyrimidine synthase: thiC (GFS03_04415).
(4) 4-Amino-2-methyl-5-(phosphooxymethyl)pyrimidine => 4-Amino-5-hydroxymethyl-2-methylpyrimidine diphosphate. ATP + 4-Amino-2-methyl-5-(phosphooxymethyl)pyrimidine <=> ADP + 4-Amino-5-hydroxymethyl-2-methylpyrimidine diphosphate (R04509, EC 2.7.4.7). Catalysed by hydroxymethylpyrimidine kinase / phosphomethylpyrimidine kinase / thiamine-phosphate diphosphorylase: thiD (GFS03_02475).
(5) 4-Amino-5-hydroxymethyl-2-methylpyrimidine diphosphate + 2-(2-Carboxy-4-methylthiazol-5-yl)ethyl phosphate => Thiamin monophosphate. 4-Amino-5-hydroxymethyl-2-methylpyrimidine diphosphate + 2-(2-Carboxy-4-methylthiazol-5-yl)ethyl phosphate <=> Thiamin monophosphate + Diphosphate + CO2 (R10712, EC 2.5.1.3). Catalysed by hydroxymethylpyrimidine kinase / phosphomethylpyrimidine kinase / thiamine-phosphate diphosphorylase: thiD; thiamine-phosphate diphosphorylase: GFS03_11355.
(6) Thiamin monophosphate => Thiamin diphosphate. ATP + Thiamin monophosphate <=> ADP + Thiamin diphosphate (R00617, EC 2.7.4.16). Catalysed by thiamine-monophosphate kinase: GFS03_10420.

[Thiamine salvage pathway, HMP/HET => TMP (module M00899, partly present)]
(1) 5-(2-Hydroxyethyl)-4-methylthiazole => 4-Methyl-5-(2-phosphooxyethyl)thiazole. Reaction R04448. No gene is listed for this step.
(2) New starting compound: 4-Amino-5-hydroxymethyl-2-methylpyrimidine => 4-Amino-2-methyl-5-(phosphooxymethyl)pyrimidine. ATP + 4-Amino-5-hydroxymethyl-2-methylpyrimidine <=> ADP + 4-Amino-2-methyl-5-(phosphooxymethyl)pyrimidine (R03471, EC 2.7.1.49). Catalysed by hydroxymethylpyrimidine kinase / phosphomethylpyrimidine kinase / thiamine-phosphate diphosphorylase: thiD.
(3) 4-Amino-2-methyl-5-(phosphooxymethyl)pyrimidine => 4-Amino-5-hydroxymethyl-2-methylpyrimidine diphosphate. Reaction R04509 (thiD), as in step 4 of module M00896.
(4) 4-Amino-5-hydroxymethyl-2-methylpyrimidine diphosphate + 4-Methyl-5-(2-phosphooxyethyl)thiazole => Thiamin monophosphate. 4-Amino-5-hydroxymethyl-2-methylpyrimidine diphosphate + 4-Methyl-5-(2-phosphooxyethyl)thiazole <=> Diphosphate + Thiamin monophosphate (R03223, EC 2.5.1.3). Catalysed by hydroxymethylpyrimidine kinase / phosphomethylpyrimidine kinase / thiamine-phosphate diphosphorylase: thiD; thiamine-phosphate diphosphorylase: GFS03_11355.

[Further reactions]
Adenylyl-[sulfur-carrier protein] => Thiocarboxy-[sulfur-carrier protein]. [Enzyme]-S-sulfanylcysteine + Adenylyl-[sulfur-carrier protein] + Reduced acceptor <=> AMP + Thiocarboxy-[sulfur-carrier protein] + [Enzyme]-cysteine + Acceptor (R07461, EC 2.8.1.4). Catalysed by tRNA uracil 4-sulfurtransferase: thiI (GFS03_09925).
Thiamin diphosphate => Thiamin monophosphate. Thiamin diphosphate + H2O <=> Thiamin monophosphate + Orthophosphate (R00615, EC 3.6.1.15). Catalysed by nucleoside-triphosphatase: GFS03_01465.
Thiamin diphosphate => Thiamin triphosphate. Thiamin diphosphate + ADP <=> Thiamin triphosphate + AMP (R11319, EC 2.7.4.3). Catalysed by adenylate kinase: GFS03_08090.
Thiamine => 4-Amino-5-hydroxymethyl-2-methylpyrimidine + 5-(2-Hydroxyethyl)-4-methylthiazole. Thiamine + H2O <=> 4-Amino-5-hydroxymethyl-2-methylpyrimidine + 5-(2-Hydroxyethyl)-4-methylthiazole + H+ (R02133, EC 3.5.99.2). Catalysed by thiaminase (transcriptional activator TenA): tenA (GFS03_01080), GFS03_01650.
4-Amino-5-aminomethyl-2-methylpyrimidine => 4-Amino-5-hydroxymethyl-2-methylpyrimidine. 4-Amino-5-aminomethyl-2-methylpyrimidine + H2O <=> 4-Amino-5-hydroxymethyl-2-methylpyrimidine + Ammonia (R09993, EC 3.5.99.2). Catalysed by thiaminase (transcriptional activator TenA): tenA, GFS03_01650.

[Modules complete in this genome]
Thiamine biosynthesis, archaea, AIR (+ NAD+) => TMP/TPP (M00896)
